Reactions with no subsystem in an organism or community that the file does not name (part 3 of 3)
Subsystem of Pf_fromGenome_PpBiomass_gapfilled_ATPM_v6 (auz107/DS_Lab), a genome-scale metabolic model of an organism or community that the file does not name. It holds 339 reactions and 223 genes.

- 4-methyl-3-hydroxy-hexanoyl-ACP <=> H2O + 4-methyl-trans-hex-2-enoyl-ACP in the cytosol_0. 4-methyl-3-hydroxy-hexanoyl-ACP hydro-lyase (EC 4.2.1.0), encoded by kb|g.392.peg.426.
- H+ + Malonyl-acyl-carrierprotein- + 6-methyl-octanoyl-ACP => 8-methyl-3-oxo-decanoyl-ACP + CO2 + ACP in the cytosol_0. 6-methyl-octanoyl-ACP:malonyl-[acyl-carrier-protein] C-acyltransferase (decarboxylating) (EC 2.3.1.0), encoded by (kb|g.392.peg.513 or kb|g.392.peg.4312 or kb|g.392.peg.299 or kb|g.392.peg.2136) and (kb|g.392.peg.4032 or kb|g.392.peg.2486).
- NADPH + H+ + 8-methyl-3-oxo-decanoyl-ACP <=> 8-methyl-3-hydroxy-decanoyl-ACP + NADP in the cytosol_0. 8-methyl-3-oxo-decanoyl-ACP:NADP+ oxidoreductase (EC 1.1.1.0), encoded by kb|g.392.peg.985 or kb|g.392.peg.3127 or kb|g.392.peg.2948 or kb|g.392.peg.1337 or kb|g.392.peg.1418 or kb|g.392.peg.2818 or kb|g.392.peg.2950 or kb|g.392.peg.2533 or kb|g.392.peg.6075 or kb|g.392.peg.1252 or kb|g.392.peg.4065 or kb|g.392.peg.2939 or kb|g.392.peg.1536 or kb|g.392.peg.2856 or kb|g.392.peg.1882.
- 8-methyl-3-hydroxy-decanoyl-ACP <=> 8-methyl-trans-dec-2-enoyl-ACP + H2O in the cytosol_0. 8-methyl-3-hydroxy-decanoyl-ACP hydro-lyase (EC 4.2.1.0), encoded by kb|g.392.peg.426.
- 2-Acyl-sn-glycero-3-phosphoglycerol tetradec-7-enoyl + H2O => H+ + Glycerophosphoglycerol + tetradecenoate in the cytosol_0. Lysophospholipase L2 (2-acylglycerophosphoglycerol, n-C14:1) (EC 3.1.1.5), encoded by kb|g.392.peg.5793 or kb|g.392.peg.4985.
- 6-methyl-heptanoyl-ACP + Malonyl-acyl-carrierprotein- + H+ => CO2 + ACP + 8-methyl-3-oxo-nonanoyl-ACP in the cytosol_0. 6-methyl-heptanoyl-ACP:malonyl-[acyl-carrier-protein] C-acyltransferase (decarboxylating) (EC 2.3.1.0), encoded by (kb|g.392.peg.513 or kb|g.392.peg.4312 or kb|g.392.peg.299 or kb|g.392.peg.2136) and (kb|g.392.peg.4032 or kb|g.392.peg.2486).
- NADPH + 8-methyl-3-oxo-nonanoyl-ACP + H+ <=> NADP + 8-methyl-3-hydroxy-nonanoyl-ACP in the cytosol_0. 8-methyl-3-oxo-nonanoyl-ACP:NADP+ oxidoreductase (EC 1.1.1.0), encoded by kb|g.392.peg.985 or kb|g.392.peg.3127 or kb|g.392.peg.2948 or kb|g.392.peg.1337 or kb|g.392.peg.1418 or kb|g.392.peg.2818 or kb|g.392.peg.2950 or kb|g.392.peg.2533 or kb|g.392.peg.6075 or kb|g.392.peg.1252 or kb|g.392.peg.4065 or kb|g.392.peg.2939 or kb|g.392.peg.1536 or kb|g.392.peg.2856 or kb|g.392.peg.1882.
- 8-methyl-3-hydroxy-nonanoyl-ACP <=> H2O + 8-methyl-trans-non-2-enoyl-ACP in the cytosol_0. 8-methyl-3-hydroxy-nonanoyl-ACP hydro-lyase (EC 4.2.1.0), encoded by kb|g.392.peg.426.
- Ubiquinone-8 + FADH2 => Ubiquinol-8 + FAD in the cytosol_0. succinate dehyrdogenase, encoded by (kb|g.392.peg.1333 and kb|g.392.peg.1443) or kb|g.392.peg.1683 or kb|g.392.peg.1768.
- O2 + Taurine + FMNH2 => Aminoacetaldehyde + Sulfite + FMN + H2O in the cytosol_0. FMN-dependent monooxygenase (taurine) (EC 1.14.14.5), encoded by kb|g.392.peg.5677 or kb|g.392.peg.1534 or kb|g.392.peg.1303 or kb|g.392.peg.3012.
- Aminoacetaldehyde + NAD + H2O => Glycine + NADH + 2 H+ in the cytosol_0. aldehyde dehydrogenase (aminoacetaldehyde, NAD), encoded by kb|g.392.peg.5489 or kb|g.392.peg.3242 or kb|g.392.peg.840 or kb|g.392.peg.1565.
- Protein dithiol + NADP <=> H+ + NADPH + Protein disulfide in the cytosol_0. NADPH:protein-disulfide oxidoreductase (EC 1.8.1.8), encoded by kb|g.392.peg.3001 or kb|g.392.peg.5916.
- 8-methyl-nonanoyl-ACP + Malonyl-acyl-carrierprotein- + H+ => CO2 + 10-methyl-3-oxo-undecanoyl-ACP + ACP in the cytosol_0. 8-methyl-nonanoyl-ACP:malonyl-[acyl-carrier-protein] C-acyltransferase (decarboxylating) (EC 2.3.1.0), encoded by (kb|g.392.peg.513 or kb|g.392.peg.4312 or kb|g.392.peg.299 or kb|g.392.peg.2136) and (kb|g.392.peg.4032 or kb|g.392.peg.2486).
- NADPH + H+ + 10-methyl-3-oxo-undecanoyl-ACP <=> 10-methyl-3-hydroxy-undecanoyl-ACP + NADP in the cytosol_0. 10-methyl-3-oxo-undecanoyl-ACP:NADP+ oxidoreductase (EC 1.1.1.0), encoded by kb|g.392.peg.985 or kb|g.392.peg.3127 or kb|g.392.peg.2948 or kb|g.392.peg.1337 or kb|g.392.peg.1418 or kb|g.392.peg.2818 or kb|g.392.peg.2950 or kb|g.392.peg.2533 or kb|g.392.peg.6075 or kb|g.392.peg.1252 or kb|g.392.peg.4065 or kb|g.392.peg.2939 or kb|g.392.peg.1536 or kb|g.392.peg.2856 or kb|g.392.peg.1882.
- 10-methyl-3-hydroxy-undecanoyl-ACP <=> 10-methyl-trans-undec-2-enoyl-ACP + H2O in the cytosol_0. 10-methyl-3-hydroxy-undecanoyl-ACP hydro-lyase (EC 4.2.1.0), encoded by kb|g.392.peg.426.
- Malonyl-acyl-carrierprotein- + H+ + 7-methyl-octanoyl-ACP => CO2 + 9-methyl-3-oxo-decanoyl-ACP + ACP in the cytosol_0. 7-methyl-octanoyl-ACP:malonyl-[acyl-carrier-protein] C-acyltransferase (decarboxylating) (EC 2.3.1.0), encoded by (kb|g.392.peg.513 or kb|g.392.peg.4312 or kb|g.392.peg.299 or kb|g.392.peg.2136) and (kb|g.392.peg.4032 or kb|g.392.peg.2486).
- 9-methyl-3-oxo-decanoyl-ACP + NADPH + H+ <=> 9-methyl-3-hydroxy-decanoyl-ACP + NADP in the cytosol_0. 9-methyl-3-oxo-decanoyl-ACP:NADP+ oxidoreductase (EC 1.1.1.0), encoded by kb|g.392.peg.985 or kb|g.392.peg.3127 or kb|g.392.peg.2948 or kb|g.392.peg.1337 or kb|g.392.peg.1418 or kb|g.392.peg.2818 or kb|g.392.peg.2950 or kb|g.392.peg.2533 or kb|g.392.peg.6075 or kb|g.392.peg.1252 or kb|g.392.peg.4065 or kb|g.392.peg.2939 or kb|g.392.peg.1536 or kb|g.392.peg.2856 or kb|g.392.peg.1882.
- 9-methyl-3-hydroxy-decanoyl-ACP <=> 9-methyl-trans-dec-2-enoyl-ACP + H2O in the cytosol_0. 9-methyl-3-hydroxy-decanoyl-ACP hydro-lyase (EC 4.2.1.0), encoded by kb|g.392.peg.426.
- ALCTT <=> 2-Oxo-3-hydroxyisovalerate in the cytosol_0. 2-Acetolactate methylmutase (EC 5.4.99.3), encoded by kb|g.392.peg.4145.
- O2 + FMNH2 + Isethionate => Sulfite + Glycolaldehyde + FMN + H2O in the cytosol_0. FMNH2-dependent monooxygenase (EC 1.14.14.5), encoded by kb|g.392.peg.5677 or kb|g.392.peg.1534 or kb|g.392.peg.1303 or kb|g.392.peg.3012.
- H2O + AIR <=> 0.5 O2 + 2 H+ + Phosphate + Toxopyrimidine + Glycolaldehyde in the cytosol_0. 4-amino-5-hydroxymethyl-2-methylpyrimidine synthetase, encoded by kb|g.392.peg.5375.
- 2-Octaprenyl-6-methoxyphenol + O2 => 2-Octaprenyl-6-methoxy-1,4-benzoquinone + H2O in the cytosol_0. 2-octaprenyl-6-methoxyphenol hydroxylase, encoded by kb|g.392.peg.5536.
- fa6 + CoA + H+ + ATP => AMP + PPi + fa6coa in the cytosol_0. FACOAL160(ISO) (EC 6.2.1.3), encoded by kb|g.392.peg.3486 or kb|g.392.peg.1505 or kb|g.392.peg.4114 or kb|g.392.peg.2928 or kb|g.392.peg.1701 or kb|g.392.peg.4215 or kb|g.392.peg.2980 or kb|g.392.peg.3740 or kb|g.392.peg.3708 or kb|g.392.peg.1186 or kb|g.392.peg.3604 or kb|g.392.peg.2532 or kb|g.392.peg.1752 or kb|g.392.peg.2420 or kb|g.392.peg.2743.
- Dihydrolipoamide + NAD <=> Lipoamide + H+ + NADH in the cytosol_0. Dihydrolipoamide:NAD+ oxidoreductase (EC 1.8.1.4), encoded by kb|g.392.peg.1765 or kb|g.392.peg.3327.
- ATP + heptosyl-heptosyl-kdo2-lipidA <=> ADP + phospho-heptosyl-heptosyl-kdo2-lipidA in the cytosol_0. LPS heptose kinase I (LPS core synthesis), encoded by kb|g.392.peg.5453.
- Sulfate + ATP + H2O + GTP <=> PPi + GDP + Phosphate + APS in the cytosol_0. Sulfate adenyltransferase, encoded by kb|g.392.peg.6153 and kb|g.392.peg.6008.
- APS + trdrd => AMP + trdox + Sulfite in the cytosol_0. APSPTi (EC 1.8.4.10), encoded by kb|g.392.peg.4955 and kb|g.392.peg.4955.
- Peptide-L-methionine + trdox + H2O <=> trdrd + Peptide-L-methionine (R)-S-oxide in the cytosol_0. peptide-methionine:thioredoxin-disulfide S-oxidoreductase (EC 1.8.4.12), encoded by kb|g.392.peg.1710.
- O-Acetyl-L-serine + H2S2O3 + trdrd => Sulfite + Acetate + L-Cysteine + trdox in the cytosol_0. cysteine synthase (Thiosulfate) (EC 2.5.1.47, 2.5.1.49), encoded by kb|g.392.peg.4164 or kb|g.392.peg.4509 or kb|g.392.peg.521 or kb|g.392.peg.191.
- trdrd + H2O2 => trdox + 2 H2O in the cytosol_0. hydrogen peroxide reductase (thioredoxin) (EC 1.11.1.-), encoded by kb|g.392.peg.3493 or kb|g.392.peg.3934 or kb|g.392.peg.5756 or kb|g.392.peg.5037.
- Maltohexaose + Maltose <=> Maltoheptaose + D-Glucose in the cytosol_0. Amylomaltase (maltohexaose) (EC 2.4.1.25), encoded by kb|g.392.peg.2391.
- alpha-Methyl-D-glucoside + H2O <=> Methanol + D-Glucose in the cytosol_0. beta-glucosidase (methyl-alpha-D-glucoside) (EC 3.2.1.21), encoded by kb|g.392.peg.3155.
- D-Glucose <=> D-Fructose in the cytosol_0. xylose isomerase (EC 5.3.1.5), encoded by kb|g.392.peg.1858.
- beta-Methylglucoside + H2O <=> Methanol + D-Glucose in the cytosol_0. beta-glucosidase (EC 3.2.1.21), encoded by kb|g.392.peg.3155.
- CoA + H+ + ATP + fa11 => fa11coa + AMP + PPi in the cytosol_0. FACOAL170(ISO) (EC 6.2.1.3), encoded by kb|g.392.peg.3486 or kb|g.392.peg.1505 or kb|g.392.peg.4114 or kb|g.392.peg.2928 or kb|g.392.peg.1701 or kb|g.392.peg.4215 or kb|g.392.peg.2980 or kb|g.392.peg.3740 or kb|g.392.peg.3708 or kb|g.392.peg.1186 or kb|g.392.peg.3604 or kb|g.392.peg.2532 or kb|g.392.peg.1752 or kb|g.392.peg.2420 or kb|g.392.peg.2743.
- Dethiobiotin + S + S-Adenosyl-L-methionine => 5'-Deoxyadenosine + BIOT + H+ + L-Methionine in the cytosol_0. Biotin synthase (EC 2.8.1.6), encoded by kb|g.392.peg.5016.
- L-Lactate + Ubiquinone-8 => Pyruvate + Ubiquinol-8 in the cytosol_0. L-Lactate dehydrogenase (ubiquinone) (EC 1.1.2.3), encoded by kb|g.392.peg.3945 or kb|g.392.peg.3392.
- 2 O2 + NADPH + 2 NO <=> NADP + 2 Nitrate + H+ in the cytosol_0. nitric oxide, NADPH2:oxygen oxidoreductase (EC 1.14.12.17), encoded by kb|g.392.peg.4755.
- 2 NO + 2 O2 + NADH <=> 2 Nitrate + NAD + H+ in the cytosol_0. nitric oxide, NAD(P)H2:oxygen oxidoreductase (EC 1.14.12.17), encoded by kb|g.392.peg.4755.
- hexanesulfonate + O2 + FMNH2 => Sulfite + hexanal + FMN + H2O in the cytosol_0. FMN-dependent monooxygenase (hexanesulfonate), encoded by kb|g.392.peg.5677 or kb|g.392.peg.1534 or kb|g.392.peg.1303 or kb|g.392.peg.3012.
- Malonyl-acyl-carrierprotein- + H+ + 4-methyl-pentanoyl-ACP => CO2 + ACP + 6-methyl-3-oxo-heptanoyl-ACP in the cytosol_0. 4-methyl-pentanoyl-ACP:malonyl-[acyl-carrier-protein] C-acyltransferase (decarboxylating) (EC 2.3.1.0), encoded by (kb|g.392.peg.513 or kb|g.392.peg.4312 or kb|g.392.peg.299 or kb|g.392.peg.2136) and (kb|g.392.peg.4032 or kb|g.392.peg.2486).
- NADPH + H+ + 6-methyl-3-oxo-heptanoyl-ACP <=> 6-methyl-3-hydroxy-heptanoyl-ACP + NADP in the cytosol_0. 6-methyl-3-oxo-heptanoyl-ACP:NADP+ oxidoreductase (EC 1.1.1.0), encoded by kb|g.392.peg.985 or kb|g.392.peg.3127 or kb|g.392.peg.2948 or kb|g.392.peg.1337 or kb|g.392.peg.1418 or kb|g.392.peg.2818 or kb|g.392.peg.2950 or kb|g.392.peg.2533 or kb|g.392.peg.6075 or kb|g.392.peg.1252 or kb|g.392.peg.4065 or kb|g.392.peg.2939 or kb|g.392.peg.1536 or kb|g.392.peg.2856 or kb|g.392.peg.1882.
- 6-methyl-3-hydroxy-heptanoyl-ACP <=> 6-methyl-trans-hept-2-enoyl-ACP + H2O in the cytosol_0. 6-methyl-3-hydroxy-heptanoyl-ACP hydro-lyase (EC 4.2.1.0), encoded by kb|g.392.peg.426.
- CoA + H+ + ATP + fa1 => PPi + AMP + fa1coa in the cytosol_0. FACOAL140(ISO) (EC 6.2.1.3), encoded by kb|g.392.peg.3486 or kb|g.392.peg.1505 or kb|g.392.peg.4114 or kb|g.392.peg.2928 or kb|g.392.peg.1701 or kb|g.392.peg.4215 or kb|g.392.peg.2980 or kb|g.392.peg.3740 or kb|g.392.peg.3708 or kb|g.392.peg.1186 or kb|g.392.peg.3604 or kb|g.392.peg.2532 or kb|g.392.peg.1752 or kb|g.392.peg.2420 or kb|g.392.peg.2743.
- 2,5-diketo-D-gluconate + H+ + NADPH <=> 2-Dehydro-L-gulonate + NADP in the cytosol_0. 2,5-diketo-D-gluconate reductase (EC 1.1.1.-, 1.1.1.274), encoded by unknown gene and kb|g.392.peg.1899.
- NADH + 2-C-methyl-D-erythritol2-4-cyclodiphosphate + H+ => 1-Hydroxy-2-methyl-2-butenyl 4-diphosphate + H2O + NAD in the cytosol_0. MECDPDH, encoded by kb|g.392.peg.4901.
- Tartrate + H+ => Glycerate + CO2 in the cytosol_0. R Tartrate carboxy lyase (EC 4.1.1.73), encoded by kb|g.392.peg.3803 and kb|g.392.peg.3803.
- GMP + dATP <=> GDP + dADP in the cytosol_0. guanylate kinase (GMP:dATP), encoded by kb|g.392.peg.1307 or kb|g.392.peg.5698.
- S-Adenosyl-L-methionine + Tetrahydropteroyltri-L-glutamate => S-Adenosyl-homocysteine + 5-Methyltetrahydropteroyltri-L-glutamate + H+ in the cytosol_0. Methyltransferase (EC 2.1.1.-), encoded by kb|g.392.peg.3891.
- CoA + H+ + fa4 + ATP => fa4coa + AMP + PPi in the cytosol_0. FACOAL150(anteiso) (EC 6.2.1.3), encoded by kb|g.392.peg.3486 or kb|g.392.peg.1505 or kb|g.392.peg.4114 or kb|g.392.peg.2928 or kb|g.392.peg.1701 or kb|g.392.peg.4215 or kb|g.392.peg.2980 or kb|g.392.peg.3740 or kb|g.392.peg.3708 or kb|g.392.peg.1186 or kb|g.392.peg.3604 or kb|g.392.peg.2532 or kb|g.392.peg.1752 or kb|g.392.peg.2420 or kb|g.392.peg.2743.
- inner core oligosaccharide lipid A + UDP-glucose <=> glucosyl-inner core oligosaccharide lipid A + UDP in the cytosol_0. glucosyltransferase I (LPS core synthesis), encoded by kb|g.392.peg.5575.
- 5-methyl-hexanoyl-ACP + H+ + Malonyl-acyl-carrierprotein- => CO2 + 7-methyl-3-oxo-octanoyl-ACP + ACP in the cytosol_0. 5-methyl-hexanoyl-ACP:malonyl-[acyl-carrier-protein] C-acyltransferase (decarboxylating) (EC 2.3.1.0), encoded by (kb|g.392.peg.513 or kb|g.392.peg.4312 or kb|g.392.peg.299 or kb|g.392.peg.2136) and (kb|g.392.peg.4032 or kb|g.392.peg.2486).
- NADPH + H+ + 7-methyl-3-oxo-octanoyl-ACP <=> NADP + 7-methyl-3-hydroxy-octanoyl-ACP in the cytosol_0. 7-methyl-3-oxo-octanoyl-ACP:NADP+ oxidoreductase (EC 1.1.1.0), encoded by kb|g.392.peg.985 or kb|g.392.peg.3127 or kb|g.392.peg.2948 or kb|g.392.peg.1337 or kb|g.392.peg.1418 or kb|g.392.peg.2818 or kb|g.392.peg.2950 or kb|g.392.peg.2533 or kb|g.392.peg.6075 or kb|g.392.peg.1252 or kb|g.392.peg.4065 or kb|g.392.peg.2939 or kb|g.392.peg.1536 or kb|g.392.peg.2856 or kb|g.392.peg.1882.
- 7-methyl-3-hydroxy-octanoyl-ACP <=> 7-methyl-trans-oct-2-enoyl-ACP + H2O in the cytosol_0. 7-methyl-3-hydroxy-octanoyl-ACP hydro-lyase (EC 4.2.1.0), encoded by kb|g.392.peg.426.
- Malonyl-acyl-carrierprotein- + H+ + 12-methyl-tridecanoyl-ACP => CO2 + 14-methyl-3-oxo-pentadecanoyl-ACP + ACP in the cytosol_0. 12-methyl-tridecanoyl-ACP:malonyl-[acyl-carrier-protein] C-acyltransferase (decarboxylating) (EC 2.3.1.0), encoded by (kb|g.392.peg.513 or kb|g.392.peg.4312 or kb|g.392.peg.299 or kb|g.392.peg.2136) and (kb|g.392.peg.4032 or kb|g.392.peg.2486).
- NADPH + 14-methyl-3-oxo-pentadecanoyl-ACP + H+ <=> NADP + 14-methyl-3-hydroxy-pentadecanoyl-ACP in the cytosol_0. 14-methyl-3-oxo-pentadecanoyl-ACP:NADP+ oxidoreductase (EC 1.1.1.0), encoded by kb|g.392.peg.985 or kb|g.392.peg.3127 or kb|g.392.peg.2948 or kb|g.392.peg.1337 or kb|g.392.peg.1418 or kb|g.392.peg.2818 or kb|g.392.peg.2950 or kb|g.392.peg.2533 or kb|g.392.peg.6075 or kb|g.392.peg.1252 or kb|g.392.peg.4065 or kb|g.392.peg.2939 or kb|g.392.peg.1536 or kb|g.392.peg.2856 or kb|g.392.peg.1882.
- 14-methyl-3-hydroxy-pentadecanoyl-ACP <=> H2O + 14-methyl-trans-pentadec-2-enoyl-ACP in the cytosol_0. 14-methyl-3-hydroxy-pentadecanoyl-ACP hydro-lyase (EC 4.2.1.0), encoded by kb|g.392.peg.426.
- Triphosphate + H+ + AMP <=> ADP + PPi in the cytosol_0. adenylate kinase (Inorganic triphosphate), encoded by kb|g.392.peg.850.
- NADP + Reducedferredoxin + H+ <=> Oxidizedferredoxin + NADPH in the cytosol_0. Ferredoxin:NADP+ oxidoreductase (EC 1.18.1.2), encoded by kb|g.392.peg.212 or kb|g.392.peg.4633.
- fa12 + CoA + H+ + ATP => PPi + AMP + fa12coa in the cytosol_0. FACOAL170(anteiso) (EC 6.2.1.3), encoded by kb|g.392.peg.3486 or kb|g.392.peg.1505 or kb|g.392.peg.4114 or kb|g.392.peg.2928 or kb|g.392.peg.1701 or kb|g.392.peg.4215 or kb|g.392.peg.2980 or kb|g.392.peg.3740 or kb|g.392.peg.3708 or kb|g.392.peg.1186 or kb|g.392.peg.3604 or kb|g.392.peg.2532 or kb|g.392.peg.1752 or kb|g.392.peg.2420 or kb|g.392.peg.2743.
- Malonyl-acyl-carrierprotein- + H+ + 8-methyl-decanoyl-ACP => CO2 + ACP + 10-methyl-3-oxo-dodecanoyl-ACP in the cytosol_0. 8-methyl-decanoyl-ACP:malonyl-[acyl-carrier-protein] C-acyltransferase (decarboxylating) (EC 2.3.1.0), encoded by (kb|g.392.peg.513 or kb|g.392.peg.4312 or kb|g.392.peg.299 or kb|g.392.peg.2136) and (kb|g.392.peg.4032 or kb|g.392.peg.2486).
- NADPH + 10-methyl-3-oxo-dodecanoyl-ACP + H+ <=> NADP + 10-methyl-3-hydroxy-dodecanoyl-ACP in the cytosol_0. 10-methyl-3-oxo-dodecanoyl-ACP:NADP+ oxidoreductase (EC 1.1.1.0), encoded by kb|g.392.peg.985 or kb|g.392.peg.3127 or kb|g.392.peg.2948 or kb|g.392.peg.1337 or kb|g.392.peg.1418 or kb|g.392.peg.2818 or kb|g.392.peg.2950 or kb|g.392.peg.2533 or kb|g.392.peg.6075 or kb|g.392.peg.1252 or kb|g.392.peg.4065 or kb|g.392.peg.2939 or kb|g.392.peg.1536 or kb|g.392.peg.2856 or kb|g.392.peg.1882.
- 10-methyl-3-hydroxy-dodecanoyl-ACP <=> H2O + 10-methyl-trans-dodec-2-enoyl-ACP in the cytosol_0. 10-methyl-3-hydroxy-dodecanoyl-ACP hydro-lyase (EC 4.2.1.0), encoded by kb|g.392.peg.426.
- 11-methyl-dodecanoyl-ACP + H+ + Malonyl-acyl-carrierprotein- => CO2 + 13-methyl-3-oxo-tetra-decanoyl-ACP + ACP in the cytosol_0. 11-methyl-dodecanoyl-ACP:malonyl-[acyl-carrier-protein] C-acyltransferase (decarboxylating) (EC 2.3.1.0), encoded by (kb|g.392.peg.513 or kb|g.392.peg.4312 or kb|g.392.peg.299 or kb|g.392.peg.2136) and (kb|g.392.peg.4032 or kb|g.392.peg.2486).
- 13-methyl-3-oxo-tetra-decanoyl-ACP + NADPH + H+ <=> 13-methyl-3-hydroxy-tetra-decanoyl-ACP + NADP in the cytosol_0. 13-methyl-3-oxo-tetra-decanoyl-ACP:NADP+ oxidoreductase (EC 1.1.1.0), encoded by kb|g.392.peg.985 or kb|g.392.peg.3127 or kb|g.392.peg.2948 or kb|g.392.peg.1337 or kb|g.392.peg.1418 or kb|g.392.peg.2818 or kb|g.392.peg.2950 or kb|g.392.peg.2533 or kb|g.392.peg.6075 or kb|g.392.peg.1252 or kb|g.392.peg.4065 or kb|g.392.peg.2939 or kb|g.392.peg.1536 or kb|g.392.peg.2856 or kb|g.392.peg.1882.
- 13-methyl-3-hydroxy-tetra-decanoyl-ACP <=> 13-methyl-trans-tetra-dec-2-enoyl-ACP + H2O in the cytosol_0. 13-methyl-3-hydroxy-tetra-decanoyl-ACP hydro-lyase (EC 4.2.1.0), encoded by kb|g.392.peg.426.
- 2-tetradec-7-enoyl-sn-glycerol 3-phosphate + H2O => tetradecenoate + Glycerol-3-phosphate + H+ in the cytosol_0. Lysophospholipase L2 (2-acylglycerophosphotidate, n-C14:1) (EC 3.1.1.5), encoded by kb|g.392.peg.5793 or kb|g.392.peg.4985.
- Malonyl-acyl-carrierprotein- + H+ + 10-methyl-undecanoyl-ACP => CO2 + 12-methyl-3-oxo-tridecanoyl-ACP + ACP in the cytosol_0. 10-methyl-undecanoyl-ACP:malonyl-[acyl-carrier-protein] C-acyltransferase (decarboxylating) (EC 2.3.1.0), encoded by (kb|g.392.peg.513 or kb|g.392.peg.4312 or kb|g.392.peg.299 or kb|g.392.peg.2136) and (kb|g.392.peg.4032 or kb|g.392.peg.2486).
- 12-methyl-3-oxo-tridecanoyl-ACP + NADPH + H+ <=> 12-methyl-3-hydroxy-tridecanoyl-ACP + NADP in the cytosol_0. 12-methyl-3-oxo-tridecanoyl-ACP:NADP+ oxidoreductase (EC 1.1.1.0), encoded by kb|g.392.peg.985 or kb|g.392.peg.3127 or kb|g.392.peg.2948 or kb|g.392.peg.1337 or kb|g.392.peg.1418 or kb|g.392.peg.2818 or kb|g.392.peg.2950 or kb|g.392.peg.2533 or kb|g.392.peg.6075 or kb|g.392.peg.1252 or kb|g.392.peg.4065 or kb|g.392.peg.2939 or kb|g.392.peg.1536 or kb|g.392.peg.2856 or kb|g.392.peg.1882.
- 12-methyl-3-hydroxy-tridecanoyl-ACP <=> 12-methyl-trans-tridec-2-enoyl-ACP + H2O in the cytosol_0. 12-methyl-3-hydroxy-tridecanoyl-ACP hydro-lyase (EC 4.2.1.0), encoded by kb|g.392.peg.426.
- Undecaprenyl-diphospho-N-acetylmuramoyl-(N-acetylglucosamine)-L-alanyl-D-glutamyl-L-lysyl-D-alanyl-D-alanine + NH3 + ATP => ADP + Phosphate + H+ + Undecaprenyl-diphospho-N-acetylmuramoyl-(N-acetylglucosamine)-L-alanyl-D-glutaminyl-L-lysyl-D-alanyl-D-alanine in the cytosol_0. Undecaprenyl-diphospho-N-acetylmuramoyl-(N-acetylglucosamine)- (EC 6.3.1.2), encoded by kb|g.392.peg.1441.
- 3-Hydroxyisobutyrate + NAD <=> 3-Oxo-2-methylpropanoate + H+ + NADH in the cytosol_0. 3-Hydroxy-2-methylpropanoate:NAD+ oxidoreductase (EC 1.1.1.31), encoded by kb|g.392.peg.4095 or kb|g.392.peg.423 or kb|g.392.peg.5337 or kb|g.392.peg.4849.
- 3-Oxo-2-methylpropanoate + CoA + NAD <=> NADH + CO2 + Propionyl-CoA in the cytosol_0. 2-Methyl-3-oxopropanoate:NAD+ oxidoreductase (CoA-propanoylating) (EC 1.2.1.27), encoded by kb|g.392.peg.6021 or kb|g.392.peg.4809 or kb|g.392.peg.1282.
- gly-pro-L + H2O => Glycine + H+ + L-Proline in the cytosol_0. aminopeptidase, encoded by kb|g.392.peg.2706 or kb|g.392.peg.558 or kb|g.392.peg.2541 or kb|g.392.peg.906.
- H2O + Ala-Leu => L-Alanine + L-Leucine in the cytosol_0. aminopeptidase (EC 3.4.13.18), encoded by kb|g.392.peg.2706 or kb|g.392.peg.558 or kb|g.392.peg.2541 or kb|g.392.peg.906.
- isobutyryl-ACP + Malonyl-acyl-carrierprotein- + H+ => 4-methyl-3-oxo-pentanoyl-ACP + CO2 + ACP in the cytosol_0. 2-methylpropionyl-ACP:malonyl-[acyl-carrier-protein] C-acyltransferase (decarboxylating) (EC 2.3.1.0), encoded by (kb|g.392.peg.513 or kb|g.392.peg.4312 or kb|g.392.peg.299 or kb|g.392.peg.2136) and (kb|g.392.peg.4032 or kb|g.392.peg.2486).
- NADPH + 4-methyl-3-oxo-pentanoyl-ACP + H+ <=> 4-methyl-3-hydroxy-pentanoyl-ACP + NADP in the cytosol_0. 4-methyl-3-oxo-pentanoyl-ACP:NADP+ oxidoreductase (EC 1.1.1.0), encoded by kb|g.392.peg.985 or kb|g.392.peg.3127 or kb|g.392.peg.2948 or kb|g.392.peg.1337 or kb|g.392.peg.1418 or kb|g.392.peg.2818 or kb|g.392.peg.2950 or kb|g.392.peg.2533 or kb|g.392.peg.6075 or kb|g.392.peg.1252 or kb|g.392.peg.4065 or kb|g.392.peg.2939 or kb|g.392.peg.1536 or kb|g.392.peg.2856 or kb|g.392.peg.1882.
- 4-methyl-3-hydroxy-pentanoyl-ACP <=> 4-methyl-trans-pent-2-enoyl-ACP + H2O in the cytosol_0. 4-methyl-3-hydroxy-pentanoyl-ACP hydro-lyase (EC 4.2.1.0), encoded by kb|g.392.peg.426.
- Malonate + H+ => Acetate + CO2 in the cytosol_0. malonate decarboxylase (EC 4.1.1.88, 4.1.1.89), encoded by kb|g.392.peg.5503 and kb|g.392.peg.5146 and kb|g.392.peg.5231 and kb|g.392.peg.5145 and kb|g.392.peg.5483 and kb|g.392.peg.5784 and kb|g.392.peg.5034.
- Malonyl-acyl-carrierprotein- + 13-methyl-tetra-decanoyl-ACP + H+ => 15-methyl-3-oxo-hexa-decanoyl-ACP + CO2 + ACP in the cytosol_0. 13-methyl-tetra-decanoyl-ACP:malonyl-[acyl-carrier-protein] C-acyltransferase (decarboxylating) (EC 2.3.1.0), encoded by (kb|g.392.peg.513 or kb|g.392.peg.4312 or kb|g.392.peg.299 or kb|g.392.peg.2136) and (kb|g.392.peg.4032 or kb|g.392.peg.2486).
- 15-methyl-3-oxo-hexa-decanoyl-ACP + NADPH + H+ <=> 15-methyl-3-hydroxy-hexa-decanoyl-ACP + NADP in the cytosol_0. 15-methyl-3-oxo-hexa-decanoyl-ACP:NADP+ oxidoreductase (EC 1.1.1.0), encoded by kb|g.392.peg.985 or kb|g.392.peg.3127 or kb|g.392.peg.2948 or kb|g.392.peg.1337 or kb|g.392.peg.1418 or kb|g.392.peg.2818 or kb|g.392.peg.2950 or kb|g.392.peg.2533 or kb|g.392.peg.6075 or kb|g.392.peg.1252 or kb|g.392.peg.4065 or kb|g.392.peg.2939 or kb|g.392.peg.1536 or kb|g.392.peg.2856 or kb|g.392.peg.1882.
- 15-methyl-3-hydroxy-hexa-decanoyl-ACP <=> 15-methyl-trans-hexa-dec-2-enoyl-ACP + H2O in the cytosol_0. 15-methyl-3-hydroxy-hexa-decanoyl-ACP hydro-lyase (EC 4.2.1.0), encoded by kb|g.392.peg.426.
- H2O + Acetamide => NH3 + Acetate in the cytosol_0. Acetamide amidohydrolase (EC 3.5.1.4), encoded by kb|g.392.peg.1082 or kb|g.392.peg.1413.
- 10-methyl-dodecanoyl-ACP + Malonyl-acyl-carrierprotein- + H+ => CO2 + ACP + 12-methyl-3-oxo-tetra-decanoyl-ACP in the cytosol_0. 10-methyl-dodecanoyl-ACP:malonyl-[acyl-carrier-protein] C-acyltransferase (decarboxylating) (EC 2.3.1.0), encoded by (kb|g.392.peg.513 or kb|g.392.peg.4312 or kb|g.392.peg.299 or kb|g.392.peg.2136) and (kb|g.392.peg.4032 or kb|g.392.peg.2486).
- NADPH + H+ + 12-methyl-3-oxo-tetra-decanoyl-ACP <=> 12-methyl-3-hydroxy-tetra-decanoyl-ACP + NADP in the cytosol_0. 12-methyl-3-oxo-tetra-decanoyl-ACP:NADP+ oxidoreductase (EC 1.1.1.0), encoded by kb|g.392.peg.985 or kb|g.392.peg.3127 or kb|g.392.peg.2948 or kb|g.392.peg.1337 or kb|g.392.peg.1418 or kb|g.392.peg.2818 or kb|g.392.peg.2950 or kb|g.392.peg.2533 or kb|g.392.peg.6075 or kb|g.392.peg.1252 or kb|g.392.peg.4065 or kb|g.392.peg.2939 or kb|g.392.peg.1536 or kb|g.392.peg.2856 or kb|g.392.peg.1882.
- 12-methyl-3-hydroxy-tetra-decanoyl-ACP <=> 12-methyl-trans-tetra-dec-2-enoyl-ACP + H2O in the cytosol_0. 12-methyl-3-hydroxy-tetra-decanoyl-ACP hydro-lyase (EC 4.2.1.0), encoded by kb|g.392.peg.426.
- O2 + ethanesulfonate + FMNH2 => Acetaldehyde + Sulfite + FMN + H2O in the cytosol_0. FMNH2-dependent monooxygenase (ethanesulfonate), encoded by kb|g.392.peg.5677 or kb|g.392.peg.1534 or kb|g.392.peg.1303 or kb|g.392.peg.3012.
- Malonyl-acyl-carrierprotein- + H+ + 12-methyl-tetra-decanoyl-ACP => CO2 + ACP + 14-methyl-3-oxo-hexa-decanoyl-ACP in the cytosol_0. 12-methyl-tetra-decanoyl-ACP:malonyl-[acyl-carrier-protein] C-acyltransferase (decarboxylating) (EC 2.3.1.0), encoded by (kb|g.392.peg.513 or kb|g.392.peg.4312 or kb|g.392.peg.299 or kb|g.392.peg.2136) and (kb|g.392.peg.4032 or kb|g.392.peg.2486).
- NADPH + H+ + 14-methyl-3-oxo-hexa-decanoyl-ACP <=> 14-methyl-3-hydroxy-hexa-decanoyl-ACP + NADP in the cytosol_0. 14-methyl-3-oxo-hexa-decanoyl-ACP:NADP+ oxidoreductase (EC 1.1.1.0), encoded by kb|g.392.peg.985 or kb|g.392.peg.3127 or kb|g.392.peg.2948 or kb|g.392.peg.1337 or kb|g.392.peg.1418 or kb|g.392.peg.2818 or kb|g.392.peg.2950 or kb|g.392.peg.2533 or kb|g.392.peg.6075 or kb|g.392.peg.1252 or kb|g.392.peg.4065 or kb|g.392.peg.2939 or kb|g.392.peg.1536 or kb|g.392.peg.2856 or kb|g.392.peg.1882.
- 14-methyl-3-hydroxy-hexa-decanoyl-ACP <=> H2O + 14-methyl-trans-hexa-dec-2-enoyl-ACP in the cytosol_0. 14-methyl-3-hydroxy-hexa-decanoyl-ACP hydro-lyase (EC 4.2.1.0), encoded by kb|g.392.peg.426.
- Malonyl-acyl-carrierprotein- + H+ + isovaleryl-ACP => CO2 + ACP + 5-methyl-3-oxo-hexanoyl-ACP in the cytosol_0. 3-methylbutanoyl-ACP:malonyl-[acyl-carrier-protein] C-acyltransferase (decarboxylating) (EC 2.3.1.0), encoded by (kb|g.392.peg.513 or kb|g.392.peg.4312 or kb|g.392.peg.299 or kb|g.392.peg.2136) and (kb|g.392.peg.4032 or kb|g.392.peg.2486).
- 5-methyl-3-oxo-hexanoyl-ACP + H+ + NADPH <=> 5-methyl-3-hydroxy-hexanoyl-ACP + NADP in the cytosol_0. 5-methyl-3-oxo-hexanoyl-ACP:NADP+ oxidoreductase (EC 1.1.1.0), encoded by kb|g.392.peg.985 or kb|g.392.peg.3127 or kb|g.392.peg.2948 or kb|g.392.peg.1337 or kb|g.392.peg.1418 or kb|g.392.peg.2818 or kb|g.392.peg.2950 or kb|g.392.peg.2533 or kb|g.392.peg.6075 or kb|g.392.peg.1252 or kb|g.392.peg.4065 or kb|g.392.peg.2939 or kb|g.392.peg.1536 or kb|g.392.peg.2856 or kb|g.392.peg.1882.
- 5-methyl-3-hydroxy-hexanoyl-ACP <=> H2O + 5-methyl-trans-hex-2-enoyl-ACP in the cytosol_0. 5-methyl-3-hydroxy-hexanoyl-ACP hydro-lyase (EC 4.2.1.0), encoded by kb|g.392.peg.426.
- 4 Cytochrome c2+ + 4 H+ + O2 <=> 2 H2O + 4 Cytochrome c3+ in the cytosol_0. Ferrocytochrome-c:oxygen oxidoreductase (EC 1.7.2.1, 1.9.3.1), encoded by kb|g.392.peg.4735 or kb|g.392.peg.4210 or kb|g.392.peg.2809 or kb|g.392.peg.2667 or kb|g.392.peg.4427 or kb|g.392.peg.4780 or kb|g.392.peg.1779 or kb|g.392.peg.4094 or kb|g.392.peg.4630 or kb|g.392.peg.2660 or kb|g.392.peg.4333 or kb|g.392.peg.1713 or kb|g.392.peg.4154 or kb|g.392.peg.2487.
- butanesulfonate + FMNH2 + O2 => Sulfite + Butanal + FMN + H2O in the cytosol_0. FMNH2-dependent monooxygenase (butanesulfonate) (EC 1.14.14.5), encoded by kb|g.392.peg.5677 or kb|g.392.peg.1534 or kb|g.392.peg.1303 or kb|g.392.peg.3012.
- H2O + 5-Hydroxyisourate => CO2 + (R)-Allantoin in the cytosol_0. rxn04132, encoded by unknown gene.
- H2O + 5-Hydroxyisourate => CO2 + Allantoin in the cytosol_0. rxn04133, encoded by unknown gene.
- Homocysteine + L-Serine <=> Cytidine + H2O in the cytosol_0. L-Serine hydro-lyase (adding homocysteine) (EC 4.2.1.22), encoded by kb|g.392.peg.2693.
- H2O + Cytidine => NH3 + Pyruvate + Homocysteine in the cytosol_0. Cystathionine L-homocysteine-lyase (deaminating) (EC 4.4.1.8), encoded by kb|g.392.peg.1275.
- ADPglucose + glycogen(n-1) <=> Glycogen + ADP in the cytosol_0. glycogen synthase (ADPGlc) (EC 2.4.1.21), encoded by kb|g.392.peg.2806.
- Phosphate + Glycogen + H+ <=> Glucose-1-phosphate + glycogen(n-1) in the cytosol_0. cpd00155 phosphorylase, encoded by kb|g.392.peg.5688.
- Carboxybiotin-carboxyl-carrier protein + Acetyl-CoA => Malonyl-CoA + Holo-[carboxylase] in the cytosol_0. Acetyl-CoA:carbon-dioxide ligase (ADP-forming) (EC 6.4.1.2), encoded by kb|g.392.peg.3510 and kb|g.392.peg.606.
- H2CO3 + ATP + Holo-[carboxylase] <=> Carboxybiotin-carboxyl-carrier protein + ADP + H+ + Phosphate in the cytosol_0. biotin-carboxyl-carrier-protein:carbon-dioxide ligase (ADP-forming) (EC 6.3.4.14), encoded by (kb|g.392.peg.6250 or kb|g.392.peg.3778 or kb|g.392.peg.3199) and (kb|g.392.peg.6035 or kb|g.392.peg.3648 or kb|g.392.peg.2379) and kb|g.392.peg.5642 and kb|g.392.peg.5642.
- Tiglyl-CoA + FADH2 => 2-Methylbutyryl-CoA + FAD in the cytosol_0. (S)-2-methylbutanoyl-CoA:acceptor 2,3-oxidoreductase (EC 1.3.99.12), encoded by kb|g.392.peg.2163 or kb|g.392.peg.2606.
- O2 + 2 2-Methylbutyryl-CoA => 2 Tiglyl-CoA + 2 H2O in the cytosol_0. (S)-2-methylbutanoyl-CoA:oxygen 2,3-oxidoreductase (EC 1.3.99.2), encoded by kb|g.392.peg.3117 or kb|g.392.peg.2929 or kb|g.392.peg.1602 or kb|g.392.peg.2073 or kb|g.392.peg.4046 or kb|g.392.peg.670 or kb|g.392.peg.2637.